YL31 (AGStecher/OMM12-Resource): glucose degradation (oxidative)
Organism: Flavonifractor plautii
5 reactions.

1. D-Glucono-1,5-lactone lactonohydrolase, EC 3.1.1.17
   H2O + Gluconolactone -> H+ + GLCN  (cytosol)

2. L-Arabinono-1,5-lactone lactonohydrolase, EC 3.1.1.17
   H2O + L-Arabinono-1,5-lactone -> H+ + L-Arabinonate  (cytosol)

3. L-Gulono-1,4-lactone lactonohydrolase, EC 3.1.1.17
   H2O + L-Gulonolactone <-> H+ + Gulonate  (cytosol)

4. epsilon-Caprolactone lactonohydrolase, EC 3.1.1.17
   H2O + 2-Oxepanone -> H+ + 6-Hydroxyhexanoate  (cytosol)

5. L-Dehydroascorbate lactonohydrolase, EC 3.1.1.17
   H2O + Dehydroascorbate -> 2,3-Dioxo-L-gulonate  (cytosol)